Cardiolipin Biosynthesis CL(22:5(7Z,10Z,13Z,16Z,19Z)/22:5(4Z,7Z,10Z,13Z,16Z)/18:1(9Z)/22:6(4Z,7Z,10Z,13Z,16Z,19Z)) (SMP0341028)

Organism: Mus musculus
Category: Metabolite Pathway / Metabolic

Description
Cardiolipin (CL) is an important component of the inner mitochondrial membrane where it constitutes about 20% of the total lipid composition. It is essential for the optimal function of numerous enzymes that are involved in mitochondrial energy metabolism (Wikipedia). Cardiolipin biosynthesis occurs mainly in the mitochondria, but there also exists an alternative synthesis route for CDP-diacylglycerol that takes place in the endoplasmic reticulum. This second route may supplement this pathway. All membrane-localized enzymes are coloured dark green in the image. First, dihydroxyacetone phosphate (or glycerone phosphate) from glycolysis is used by the cytosolic enzyme glycerol-3-phosphate dehydrogenase [NAD(+)] to synthesize sn-glycerol 3-phosphate. Second, the mitochondrial outer membrane enzyme glycerol-3-phosphate acyltransferase esterifies an acyl-group to the sn-1 position of sn-glycerol 3-phosphate to form 1-acyl-sn-glycerol 3-phosphate (lysophosphatidic acid or LPA). Third, the enzyme 1-acyl-sn-glycerol-3-phosphate acyltransferase converts LPA into phosphatidic acid (PA or 1,2-diacyl-sn-glycerol 3-phosphate) by esterifying an acyl-group to the sn-2 position of the glycerol backbone. PA is then transferred to the inner mitochondrial membrane to continue cardiolipin synthesis. Fourth, magnesium-dependent phosphatidate cytidylyltransferase catalyzes the conversion of PA into CDP-diacylglycerol. Fifth, CDP-diacylglycerol--glycerol-3-phosphate 3-phosphatidyltransferase synthesizes phosphatidylglycerophosphate (PGP). Sixth, phosphatidylglycerophosphatase and protein-tyrosine phosphatase dephosphorylates PGP to form phosphatidylglycerol (PG). Last, cardiolipin synthase catalyzes the synthesis of cardiolipin by transferring a phosphatidyl group from a second CDP-diacylglycerol to PG. It requires a divalent metal cation cofactor.

References
PMID 3027100, PMID 3755721, PMID 3015943, PMID 1721057, PMID 16682971, PMID 16141072